One subsystem of SRR9274829.asm1 (Gibbons-Lab/2021_microbiome_course_data), a genome-scale metabolic model of an organism or community that the file does not name: 83 reactions and 45 genes.
The model file names no subsystems; reactions are grouped by the subsystem or pathway that their identifiers have in BiGG, VMH, KEGG or MetaCyc, so a group may be only a fragment of its pathway.

- Adenine + H2O + H+ => Hypoxanthine + Ammonium in the cytosol. Adenine deaminase (EC 3.5.4.2), encoded by k141_38_24.
- Hypoxanthine + 5-Phospho-alpha-D-ribose 1-diphosphate => IMP + Diphosphate in the cytosol. Hypoxanthine phosphoribosyltransferase (Hypoxanthine) (EC 2.4.2.8), encoded by k141_33_45.
- Inosine + Phosphate <=> Hypoxanthine + Alpha-D-Ribose 1-phosphate in the cytosol. Purine-nucleoside phosphorylase (Inosine) (EC 2.4.2.1, 2.4.2.15), no gene assigned.
- Deoxyinosine + Phosphate <=> 2-Deoxy-D-ribose 1-phosphate + Hypoxanthine in the cytosol. Purine-nucleoside phosphorylase (Deoxyinosine) (EC 2.4.2.1, 2.4.2.4), no gene assigned.
- Phosphate + Thymidine <=> 2-Deoxy-D-ribose 1-phosphate + Thymine in the cytosol. Thymidine phosphorylase (EC 2.4.2.2, 2.4.2.4), no gene assigned.
- Phosphate + Uridine <=> Alpha-D-Ribose 1-phosphate + Uracil in the cytosol. Pyrimidine-nucleoside phosphorylase (uracil) (EC 2.4.2.2, 2.4.2.3), no gene assigned.
- 5,6-dihydrouracil + NAD+ <=> H+ + NADH + Uracil in the cytosol. Dihydrouracil dehydrogenase (NAD) (EC 1.3.1.1), encoded by k141_5_12.
- 5-Phospho-alpha-D-ribose 1-diphosphate + Uracil => Diphosphate + UMP in the cytosol. Uracil phosphoribosyltransferase (EC 2.4.2.9), encoded by k141_30_40.
- ATP + UMP <=> ADP + UDP in the cytosol. UMP kinase (EC 2.7.4.14, 2.7.4.22, 2.7.4.4), encoded by k141_40_127 or k141_40_70 or (k141_40_127 and k141_40_70).
- AMP + ATP <=> 2 ADP in the cytosol. Adenylate kinase (EC 2.7.4.3), encoded by k141_33_121.
- AMP + GTP <=> ADP + GDP in the cytosol. Adentylate kinase (GTP) (EC 2.7.4.10, 2.7.4.4), encoded by k141_33_121.
- ATP => CAMP + Diphosphate in the cytosol. Adenylate cyclase (EC 4.6.1.1), encoded by k141_27_192.
- CAMP + H2O => AMP + H+ in the cytosol. 3',5'-cyclic-nucleotide phosphodiesterase (EC 3.1.4.17, 3.1.4.53), no gene assigned.
- Adenosine + ATP => ADP + AMP + H+ in the cytosol. Adenosine kinase (EC 2.7.1.20, 2.7.1.74), encoded by k141_33_121.
- ADPribose + H2O => AMP + 2 H+ + Alpha-D-Ribose 5-phosphate in the cytosol. ADPribose diphosphatase (EC 3.6.1.13), encoded by k141_27_94 or k141_27_98.
- Adenine + 5-Phospho-alpha-D-ribose 1-diphosphate => AMP + Diphosphate in the cytosol. Adenine phosphoribosyltransferase (EC 2.4.2.7, 2.4.2.8), encoded by k141_33_45 or k141_40_119.
- 2 ATP + H+ => P1,P4-Bis(5'-adenosyl) tetraphosphate + Diphosphate in the cytosol. Ap4A synthetase (EC 2.7.7), encoded by k141_33_73.
- P1,P4-Bis(5'-adenosyl) tetraphosphate + H2O => 2 ADP + 2 H+ in the cytosol. Ap4A hydrolase (EC 3.6.1.41), no gene assigned.
- ATP + H2O + H+ => ITP + Ammonium in the cytosol. ATP amine hydrolysis (spontaneous) (EC 3.5.4.17, 3.5.4.18), spontaneous (no gene).
- AMP + ITP <=> ADP + IDP in the cytosol. Adentylate kinase (ITP), encoded by k141_33_121.
- H2O + ITP => H+ + IMP + Diphosphate in the cytosol. Nucleoside triphosphate pyrophosphorylase (itp) (EC 3.6.1.-, 3.6.1.8, 3.6.1.9), encoded by k141_27_248 or k141_31_3.
- Cytosine + H2O + H+ => Ammonium + Uracil in the cytosol. Cytosine deaminase (EC 3.5.4.1), encoded by k141_19_59 or k141_7_18.
- ATP + CMP <=> ADP + CDP in the cytosol. Cytidylate kinase (CMP) (EC 2.7.4.14, 2.7.4.25), encoded by k141_40_127.
- ATP + CDP <=> ADP + CTP in the cytosol. Nucleoside-diphosphate kinase (ATP:CDP) (EC 2.7.4.6), encoded by k141_33_121.
- CTP + H2O => CDP + H+ + Phosphate in the cytosol. Nucleoside-triphosphatase (CTP) (EC 3.6.1.15, 3.6.1.5), encoded by k141_31_2.
- CDP + H+ + Phosphoenolpyruvate => CTP + Pyruvate in the cytosol. Pyruvate kinase(4) (EC 2.7.1.40), encoded by k141_27_93.
- CTP + H2O => CMP + H+ + Diphosphate in the cytosol. Nucleoside triphosphate pyrophosphorylase (ctp) (EC 3.6.1.65, 3.6.1.8, 3.6.1.9), encoded by k141_15_52 or k141_5_4.
- CTP + Reduced thioredoxin => DCTP + H2O + Oxidized thioredoxin in the cytosol. Ribonucleoside triphosphate reductase  CTP (EC 1.17.4.2), encoded by k141_16_26 or k141_17_29 or (k141_17_29 and k141_17_30).
- DCTP + H2O + H+ => DUTP + Ammonium in the cytosol. DCTP deaminase (EC 3.5.4.13), encoded by k141_7_22.
- DUTP + H2O => DUMP + H+ + Diphosphate in the cytosol. DUTP diphosphatase (EC 3.6.1.-, 3.6.1.23, 3.6.1.9), encoded by k141_27_248 or k141_31_3 or k141_40_40.
- DUMP + 5,10-Methylenetetrahydrofolate => 7,8-Dihydrofolate + DTMP in the cytosol. Thymidylate synthase (EC 2.1.1.45), encoded by k141_33_61.
- ATP + DTMP <=> ADP + DTDP in the cytosol. DTMP kinase (EC 2.7.4.12, 2.7.4.13, 2.7.4.9), encoded by k141_32_53.
- ATP + DTDP <=> ADP + DTTP in the cytosol. Nucleoside-diphosphate kinase (ATP:dTDP) (EC 2.7.4.6), encoded by k141_33_121.
- ATP + DUMP <=> ADP + DUDP in the cytosol. Uridylate kinase (dUMP) (EC 2.7.4.13, 2.7.4.4, 2.7.4.9), encoded by k141_32_53 or k141_40_127 or k141_40_70.
- ATP + DUDP <=> ADP + DUTP in the cytosol. Nucleoside-diphosphate kinase (ATP:dUDP) (EC 2.7.4.6), encoded by k141_33_121.
- ATP + DCDP <=> ADP + DCTP in the cytosol. Nucleoside-diphosphate kinase (ATP:dCDP) (EC 2.7.4.6), encoded by k141_33_121.
- DCTP + H2O => DCMP + H+ + Diphosphate in the cytosol. Nucleoside triphosphate pyrophosphorylase (dctp) (EC 3.6.1.12, 3.6.1.65, 3.6.1.9), encoded by k141_15_52 or k141_5_4.
- ATP + DCMP <=> ADP + DCDP in the cytosol. Cytidylate kinase (dCMP) (EC 2.7.4.13, 2.7.4.14, 2.7.4.25), encoded by k141_40_127.
- CTP + Flavodoxin (reduced) - obsolete => DCTP + Flavodoxin (oxidized) - obsolete + H2O in the cytosol. Ribonucleoside-triphosphate reductase (CTP) (flavodoxin), encoded by k141_17_29 or (k141_17_29 and k141_17_30).
- CDP + Reduced thioredoxin => DCDP + H2O + Oxidized thioredoxin in the cytosol. Ribonucleoside-diphosphate reductase (CDP) (EC 1.17.4.1), encoded by k141_16_26 or k141_35_5 or (k141_35_3 and k141_35_5) or (k141_35_3 and k141_35_5 and k141_35_6).
- CDP + Glutaredoxin (reduced) => DCDP + Glutaredoxin (oxidized) + H2O in the cytosol. Ribonucleoside-diphosphate reductase (CDP) (glutaredoxin), encoded by k141_35_3 and k141_35_5.
- ATP + DAMP <=> ADP + DADP in the cytosol. Deoxyadenylate kinase (EC 2.7.4.11, 2.7.4.13, 2.7.4.3), encoded by k141_33_121.
- ATP + DADP <=> ADP + DATP in the cytosol. Nucleoside-diphosphate kinase (ATP:dADP) (EC 2.7.4.6), encoded by k141_33_121.
- DATP + H2O + H+ => DITP(4-) + Ammonium in the cytosol. DATP amine hydrolysis (spontaneous), spontaneous (no gene).
- DITP(4-) + H2O => DIMP C10H12N4O7P + H+ + Diphosphate in the cytosol. Nucleoside triphosphate pyrophosphorylase (ditp) (EC 3.6.1.-, 3.6.1.66), encoded by k141_27_248 or k141_31_3.
- DIMP C10H12N4O7P + H2O => Deoxyinosine + Phosphate in the cytosol. 5'-nucleotidase (dIMP), no gene assigned.
- 2 GTP => Cyclic diguanosine monophosphate + 2 Diphosphate in the cytosol. Diguanylate cyclase, encoded by k141_19_77 or k141_19_83 or k141_25_33 or k141_25_34.
- GTP + 2 H2O => GMP + 2 H+ + 2 Phosphate in the cytosol. GTP diphosphohydrolase (EC 3.6.1.5), encoded by k141_40_41.
- ATP + GMP <=> ADP + GDP in the cytosol. Guanylate kinase (GMP:ATP) (EC 2.7.4.8), encoded by k141_47_57.
- GTP + H2O + H+ => Ammonium + XTP in the cytosol. GTP amine hydrolysis (spontaneous), spontaneous (no gene).
- H2O + XTP => H+ + Diphosphate + Xanthosine 5'-phosphate in the cytosol. Nucleoside triphosphate pyrophosphorylase (xtp) (EC 3.6.1.-, 3.6.1.66), encoded by k141_27_248 or k141_31_3.
- Guanine + H2O + H+ => Ammonium + Xanthine in the cytosol. Guanine deaminase (EC 3.5.4.3), encoded by k141_7_18.
- 5-Phospho-alpha-D-ribose 1-diphosphate + Xanthine => Diphosphate + Xanthosine 5'-phosphate in the cytosol. Xanthine phosphoribosyltransferase (EC 2.4.2.22, 2.4.2.8), encoded by k141_27_206 or k141_33_45.
- Guanine + 5-Phospho-alpha-D-ribose 1-diphosphate => GMP + Diphosphate in the cytosol. Guanine phosphoribosyltransferase (EC 2.4.2.22, 2.4.2.7, 2.4.2.8), encoded by k141_33_45 or k141_40_119.
- H2O + Inosine => Hypoxanthine + D-Ribose in the cytosol. Inosine hydrolase (EC 3.2.2.1, 3.2.2.2, 3.2.2.8), encoded by k141_25_25 or k141_47_26.
- 5-Phosphoguanylyl(3->5)guanosine + H2O => 2 GMP + H+ in the cytosol. Linear diguanylate phosphodiesterase, no gene assigned.
- ATP + GDP <=> ADP + GTP in the cytosol. Nucleoside-diphosphate kinase (ATP:GDP) (EC 2.7.4.6), encoded by k141_33_121.
- ATP + UDP <=> ADP + UTP in the cytosol. Nucleoside-diphosphate kinase (ATP:UDP) (EC 2.7.4.6), encoded by k141_33_121.
- H2O + UTP => H+ + Diphosphate + UMP in the cytosol. Nucleoside triphosphate pyrophosphorylase (utp) (EC 3.6.1.8, 3.6.1.9), encoded by k141_27_248 or k141_31_3.
- Reduced thioredoxin + UTP => DUTP + H2O + Oxidized thioredoxin in the cytosol. Ribonucleoside triphosphate reductase  UTP (EC 1.17.4.2), encoded by k141_16_26 or k141_17_29 or (k141_17_29 and k141_17_30).
- Flavodoxin (reduced) - obsolete + UTP => DUTP + Flavodoxin (oxidized) - obsolete + H2O in the cytosol. Ribonucleoside-triphosphate reductase (UTP) (flavodoxin), encoded by k141_17_29 or (k141_17_29 and k141_17_30).
- ATP + H+ + Nicotinate D-ribonucleotide <=> Deamino-NAD+ + Diphosphate in the cytosol. Nicotinate-nucleotide adenylyltransferase (EC 2.7.7.1, 2.7.7.18), encoded by k141_27_52.
- GTP + H2O => GDP + H+ + Phosphate in the cytosol. Nucleoside-triphosphatase (GTP) (EC 3.6.1.15, 3.6.1.5, 3.6.5.1, 3.6.5.2, 3.6.5.3, 3.6.5.4, 3.6.5.5, 3.6.5.6), encoded by k141_0_12 or k141_33_107 or k141_44_33 or (k141_0_11 and k141_0_12).
- GTP + H2O => GMP + H+ + Diphosphate in the cytosol. Nucleoside triphosphate pyrophosphorylase (gtp) (EC 3.6.1.-, 3.6.1.8, 3.6.1.9), encoded by k141_27_248 or k141_31_3 or k141_35_5 or k141_5_4.
- GTP + H2O => Guanosine + Inorganic triphosphate in the cytosol. Nucleoside triphosphate tripolyhydrolase, encoded by k141_0_64.
- H+ + Phosphoenolpyruvate + UDP => Pyruvate + UTP in the cytosol. Pyruvate kinase(2) (EC 2.7.1.40), encoded by k141_27_93.
- GDP + H+ + Phosphoenolpyruvate => GTP + Pyruvate in the cytosol. Pyruvate kinase(3) (EC 2.7.1.40), encoded by k141_27_93.
- ADP + Reduced thioredoxin => DADP + H2O + Oxidized thioredoxin in the cytosol. Ribonucleoside-diphosphate reductase (ADP) (EC 1.17.4.1), encoded by k141_16_26 or k141_35_5 or (k141_35_3 and k141_35_5) or (k141_35_3 and k141_35_5 and k141_35_6).
- ADP + Glutaredoxin (reduced) => DADP + Glutaredoxin (oxidized) + H2O in the cytosol. Ribonucleoside-diphosphate reductase (ADP) (glutaredoxin), encoded by k141_35_3 and k141_35_5.
- GDP + Reduced thioredoxin => DGDP + H2O + Oxidized thioredoxin in the cytosol. Ribonucleoside-diphosphate reductase (GDP) (EC 1.17.4.1), encoded by k141_16_26 or k141_35_5 or (k141_35_3 and k141_35_5) or (k141_35_3 and k141_35_5 and k141_35_6).
- ATP + DGMP <=> ADP + DGDP in the cytosol. Deoxyguanylate kinase (dGMP:ATP) (EC 2.7.4.12, 2.7.4.13, 2.7.4.8), encoded by k141_47_57.
- ATP + DGDP <=> ADP + DGTP in the cytosol. Nucleoside-diphosphate kinase (ATP:dGDP) (EC 2.7.4.6), encoded by k141_33_121.
- DGTP + H2O => DGMP + H+ + Diphosphate in the cytosol. Nucleoside triphosphate pyrophosphorylase (dgtp) (EC 3.6.1.-, 3.6.1.19, 3.6.1.9), encoded by k141_27_248 or k141_31_3 or k141_5_4.
- DGTP + H2O => Deoxyguanosine + Inorganic triphosphate in the cytosol. Nucleoside triphosphate tripolyhydrolase (EC 3.1.5.1), encoded by k141_0_64.
- GDP + Glutaredoxin (reduced) => DGDP + Glutaredoxin (oxidized) + H2O in the cytosol. Ribonucleoside-diphosphate reductase (GDP) (glutaredoxin), encoded by k141_35_3 and k141_35_5.
- Reduced thioredoxin + UDP => DUDP + H2O + Oxidized thioredoxin in the cytosol. Ribonucleoside-diphosphate reductase (UDP) (EC 1.17.4.1), encoded by k141_16_26 or k141_35_5 or (k141_35_3 and k141_35_5) or (k141_35_3 and k141_35_5 and k141_35_6).
- Glutaredoxin (reduced) + UDP => DUDP + Glutaredoxin (oxidized) + H2O in the cytosol. Ribonucleoside-diphosphate reductase (UDP) (glutaredoxin), encoded by k141_35_3 and k141_35_5.
- ATP + Reduced thioredoxin => DATP + H2O + Oxidized thioredoxin in the cytosol. Ribonucleoside triphosphate reductase  ATP (EC 1.17.4.2), encoded by k141_16_26 or k141_17_29 or (k141_17_29 and k141_17_30).
- ATP + Flavodoxin (reduced) - obsolete => DATP + Flavodoxin (oxidized) - obsolete + H2O in the cytosol. Ribonucleoside-triphosphate reductase (ATP) (flavodoxin), encoded by k141_17_29 or (k141_17_29 and k141_17_30).
- GTP + Reduced thioredoxin => DGTP + H2O + Oxidized thioredoxin in the cytosol. Ribonucleoside triphosphate reductase  GTP (EC 1.17.4.2), encoded by k141_16_26 or k141_17_29 or (k141_17_29 and k141_17_30).
- Flavodoxin (reduced) - obsolete + GTP => DGTP + Flavodoxin (oxidized) - obsolete + H2O in the cytosol. Ribonucleoside-triphosphate reductase (GTP) (flavodoxin), encoded by k141_17_29 or (k141_17_29 and k141_17_30).
- ATP + Thymidine => ADP + DTMP + H+ in the cytosol. Thymidine kinase (ATP:thymidine) (EC 2.7.1.145, 2.7.1.21), encoded by k141_32_53.
- H2O + Xanthosine => D-Ribose + Xanthine in the cytosol. Xanthosine hydrolase (EC 3.2.2.1), encoded by k141_47_26.

Genes: k141_38_24, k141_33_121, k141_27_192, k141_27_94, k141_27_98, k141_33_45, k141_40_119, k141_33_73, k141_19_59, k141_7_18, k141_40_127, k141_7_22, k141_47_57, k141_19_77, k141_19_83, k141_25_33, k141_25_34, k141_32_53, k141_5_12, k141_27_248, k141_31_3, k141_40_40, k141_40_41, k141_25_25, k141_47_26, k141_27_52, k141_0_12, k141_33_107, k141_44_33, k141_0_11, k141_31_2, k141_5_4, k141_35_5, k141_15_52, k141_0_64, k141_27_93, k141_16_26, k141_35_3, k141_35_6, k141_17_29, k141_17_30, k141_33_61, k141_40_70, k141_30_40, k141_27_206

Subsystem: Nucleotide Salvage Pathway